One subsystem of 1207055.0 (lanl/friendlyNets), a genome-scale metabolic model of Sphingobium sp. C100: 3 reactions and 5 genes.
The model file names no subsystems; reactions are grouped by the subsystem or pathway that their identifiers have in BiGG, VMH, KEGG or MetaCyc, so a group may be only a fragment of its pathway.

reaction | equation | compartment | EC | gene rule | PMID
alanine racemase | L-Alanine ⇌ D-Alanine | cytosol | 5.1.1.1 | ETI64009.1 or ETI64862.1 | -
D-Alanine:2-oxoglutarate aminotransferase | D-Alanine + 2-Oxoglutarate ⇌ D-Glutamate + Pyruvate | cytosol | 2.6.1.21 | ETI63598.1 | -
D-AlanineD-Alanine ligase (ADP-forming) | ATP + 2 D-Alanine → ADP + Phosphate + H+ + Ala-Ala | cytosol | 6.3.2.4 | ETI58968.1 or ETI64521.1 | -

Subsystem: D-Alanine metabolism